AGORA2 Lactobacillus ruminis SPM0211, a genome-scale metabolic model of Lactobacillus ruminis SPM0211: subsystems with one or two reactions
Reactions are grouped by the subsystem they have in other AGORA2 strains.

1. 4-oxalocrotonate tautomerase, EC 5.3.2.6
   2-Hydroxymuconate <-> 4-Oxalocrotonate  (cytoplasm)
   Genes: WP_003694020.1 or LRU_RS01645
2. 4-carboxymuconolactone decarboxylase, EC 4.1.1.44
   2-Carboxy-2,5-dihydro-5-oxofuran-2-acetate + proton -> 5-Oxo-4,5-dihydrofuran-2-acetate + Carbon dioxide  (cytoplasm)
   Genes: LRU_RS08255 or LRU_RS05060 or WP_003693610.1
Subsystem: Benzoate degradation

1. 2-Methylbenzyl alcohol: NAD+ Oxidoreductase
   2-Methylbenzyl alcohol + Nicotinamide adenine dinucleotide <-> 2-Methylbenzaldehyde + proton + Nicotinamide adenine dinucleotide - reduced  (cytoplasm)
   Genes: WP_003695956.1
Subsystem: Xylene degradation

1. 3-Hydroxypropionyl-CoA hydro-lyase
   3-hydroxypropanoyl-CoA(4-) <-> Water + acryloyl-CoA(4-)  (cytoplasm)
   Genes: WP_003693757.1
Subsystem: Carbon fixation pathways in prokaryotes

1. O-Acetyl-L-serine acetate-lyase (adding N6-substituted adenine)
   O-Acetyl-L-serine + trans-Zeatin <-> Acetate + proton + Lupinate  (cytoplasm)
   Genes: WP_003693488.1
Subsystem: Zeatin biosynthesis

1. biuret amidohydrolase
   Biuret + Water <-> Allophanate + Ammonium  (cytoplasm)
   Genes: WP_022280485.1 or LRU_RS02615 or LRU_RS04860 or WP_003695086.1
2. Biuret amidohydrolase
   Biuret + Water + proton <-> Carbon dioxide + Ammonium + Urea  (cytoplasm)
   Genes: WP_003695086.1 or LRU_RS04860 or WP_022280485.1 or LRU_RS02615
Subsystem: Atrazine degradation

1. (3S)-citryl-CoA oxaloacetate-lyase (acetyl-CoA-forming)
   (3S)-Citryl-CoA <-> Acetyl-CoA + proton + Oxaloacetate  (cytoplasm)
   Genes: WP_003694166.1
2. methyloxaloacetate carboxy-lyase (2-oxobutanoate-forming)
   2-Oxobutanoate + Carbon dioxide <-> proton + Methyloxaloacetate  (cytoplasm)
   Genes: WP_003693988.1 or LRU_RS01515
Subsystem: C5-branched dibasic acid metabolism

1. B-galactosidase (Lactulose)
   Water + Lactulose -> D-Fructose + D-Galactose  (cytoplasm)
   Genes: 1040964.3.903_12.peg
Subsystem: Heparan sulfate degradation

1. B-Galactosidase (Lactulose), Extracellular
   Water + Lactulose -> D-Fructose + D-Galactose  (extracellular)
   Genes: 1040964.3.1596_10.peg
Subsystem: Drug metabolism

1. galactarate dehydratase, EC 4.2.1.42
   D-Galactarate -> 5-Dehydro-4-deoxy-D-glucarate + Water  (cytoplasm)
   Genes: WP_035171640.1 or LRU_RS06665 or LRU_RS06620
2. L-Gulono-1,4-lactone lactonohydrolase
   L-gulono-1,4-lactone + Water <-> L-gulonate + proton  (cytoplasm)
   Genes: WP_003696692.1
Subsystem: Ascorbate and aldarate metabolism

1. glutamyl-tRNA reductase, EC 1.2.1.70
   L-Glutamyl-tRNA(Glu) + proton + Nicotinamide adenine dinucleotide phosphate - reduced -> L-Glutamate 1-semialdehyde + Nicotinamide adenine dinucleotide phosphate + tRNA (Glu)  (cytoplasm)
2. Glutamyl-tRNA synthetase, EC 6.1.1.17
   ATP + L-glutamate + tRNA (Glu) -> AMP + L-Glutamyl-tRNA(Glu) + Diphosphate  (cytoplasm)
   Genes: LRU_RS10545
Subsystem: tRNA Charging

1. geranial:NAD+ oxidoreductase
   Water + Nicotinamide adenine dinucleotide + trans-Citral <-> Geranic acid + 2 proton + Nicotinamide adenine dinucleotide - reduced  (cytoplasm)
   Genes: LRU_RS00560 or WP_003693695.1
Subsystem: Geraniol degradation

1. Beta-Galactosidase, EC 3.2.1.23
   gibberellin A1(1-) + Water -> GA2 + D-Galactose  (cytoplasm)
   Genes: WP_003695981.1 or LRU_RS07480 or LRU_RS04380 or WP_003694924.1
Subsystem: Glycosphingolipid metabolism

1. Propanoyl Coenzyme A C-Acyltransferase cytosolic
   3a,7a-Dihydroxy-5b-24-oxocholestanoyl-CoA + Coenzyme A -> chenodeoxycholoyl coenzyme a + Propanoyl-CoA  (cytoplasm)
   Genes: LRU_RS05420 or LRU_RS08465
2. Alcohol Dehydrogenase Bile Acid Biosynthesis
   Nicotinamide adenine dinucleotide + 5beta-cholestane-3alpha,7alpha,26-triol <-> proton + Nicotinamide adenine dinucleotide - reduced + 3alpha,7alpha-dihydroxy-5beta-cholestan-26-al  (cytoplasm)
   Genes: LRU_RS08545 or LRU_RS04885 or LRU_RS07400 or LRU_RS04525
Subsystem: Bile acid synthesis

1. 20Alpha-Hydroxycholesterol, Hydrogen-Donor:Oxygen Oxidoreductase (17-Alpha-Hydroxylating), EC 1.14.99.9
   20-hydroxycholesterol + proton + Nicotinamide adenine dinucleotide phosphate - reduced + O2 -> 17Alpha,20Alpha-Dihydroxycholesterol + Water + Nicotinamide adenine dinucleotide phosphate  (cytoplasm)
   Genes: WP_003693476.1
Subsystem: Steroid metabolism

1. isochorismatase, EC 3.3.2.1
   Water + Isochorismate -> 2,3-Dihydro-2,3-dihydroxybenzoate + Pyruvate  (cytoplasm)
   Genes: WP_003696813.1 or LRU_RS04285
Subsystem: Biosynthesis of siderophore group nonribosomal peptides

1. [Protein]-L-serine epimerase
   Protein serine <-> [Protein]-D-serine  (cytoplasm)
   Genes: LRU_RS01345 or WP_003693946.1
2. ATP:protein-L-histidine N(pi)-phosphotransferase
   ATP + Protein histidine -> ADP + proton + Protein N-pros-phosphohistidine  (cytoplasm)
   Genes: LRU_RS03425 or WP_003694588.1 or LRU_RS10640 or WP_003696899.1
Subsystem: Histone phosphorylation

1. cis-2-Methyl-5-isopropylhexa-2,5-dienal dehydrogenase
   cis-2-Methyl-5-isopropylhexa-2,5-dienal + Water + Nicotinamide adenine dinucleotide <-> cis-2-Methyl-5-isopropylhexa-2,5-dienoic acid + 2 proton + Nicotinamide adenine dinucleotide - reduced  (cytoplasm)
   Genes: LRU_RS00560 or WP_003693695.1
2. trans-2-Methyl-5-isopropylhexa-2,5-dienal dehydrogenase
   Water + Nicotinamide adenine dinucleotide + trans-2-Methyl-5-isopropylhexa-2,5-dienal <-> 2 proton + Nicotinamide adenine dinucleotide - reduced + trans-2-Methyl-5-isopropylhexa-2,5-dienoic acid  (cytoplasm)
   Genes: WP_003693695.1 or LRU_RS00560
Subsystem: Limonene and pinene degradation

1. N-Methyl-2-oxoglutaramate methylamidohydrolase
   Water + N-Methyl-2-oxoglutaramate <-> 2-Oxoglutarate + methylammonium  (cytoplasm)
   Genes: WP_003695870.1 or WP_003692194.1
Subsystem: Primary amine metabolism

1. (Z)-phenylacetaldehyde-oxime hydro-lyase
   (Z)-Phenylacetaldehyde oxime <-> Benzyl cyanide + Water  (cytoplasm)
   Genes: WP_003696708.1 or LRU_RS09925
Subsystem: Cyanoamino acid metabolism

1. Inorganic Diphosphatase, EC 3.6.1.1
   Water + Diphosphate -> proton + 2 hydrogenphosphate  (cytoplasm)
   Genes: WP_003693951.1 or LRU_RS01370
Subsystem: Oxidative phosphorylation

1. Sedoheptulose 1,7-bisphosphate 1-phosphohydrolase
   Water + Sedoheptulose 1,7-bisphosphate -> hydrogenphosphate + Sedoheptulose 7-phosphate  (cytoplasm)
   Genes: WP_035171798.1 or LRU_RS08005
Subsystem: Carbon fixation in photosynthetic organisms

1. Se-Adenosylselenohomocysteine Hydrolase, EC 3.3.1.1
   Water + Se-Adenosylselenohomocysteine -> Adenosine + Selenohomocysteine  (cytoplasm)
   Genes: WP_003696813.1 or LRU_RS04285
2. Selenophosphate Synthase, EC 2.7.9.3
   ATP + Water + Selenide -> AMP + hydrogenphosphate + Selenophosphate  (cytoplasm)
   Genes: WP_003694421.1
Subsystem: Selenoamino acid metabolism

1. succinate-semialdehyde dehydrogenase (NAD), reversible, EC 1.2.1.16, 1.2.1.24
   Water + Nicotinamide adenine dinucleotide + Succinic semialdehyde <-> 2 proton + Nicotinamide adenine dinucleotide - reduced + Succinate  (cytoplasm)
   Genes: LRU_RS04715
2. succinate-semialdehyde dehydrogenase (NADP), reversible, EC 1.2.1.16
   Water + Nicotinamide adenine dinucleotide phosphate + Succinic semialdehyde <-> 2 proton + Nicotinamide adenine dinucleotide phosphate - reduced + Succinate  (cytoplasm)
   Genes: LRU_RS04715
Subsystem: Butanoate metabolism

1. hydrogen peroxide reductase (thioredoxin), EC 1.11.1.7
   Hydrogen peroxide + Reduced thioredoxin -> 2 Water + Oxidized thioredoxin  (cytoplasm)
   Genes: LRU_RS03245 or LRU_RS06420 or LRU_RS00635 or LRU_RS07295
Subsystem: ROS detoxification

1. Trimetaphosphate hydrolase
   Water + Trimetaphosphate <-> proton + triphosphate(5-)  (cytoplasm)
   Genes: WP_003693267.1
2. triphosphoribosyl-dephospho-CoA synthase
   ATP + Dephospho-CoA + proton <-> Adenine + 2-(5-triphosphoribosyl)-3-dephospho-CoA  (cytoplasm)
   Genes: LRU_RS01420 or LRU_RS03100 or WP_035171173.1
Subsystem: Others

1. ATP:Pantothenate 4-Phosphotransferase, EC 2.7.1.33
   N-[(R)-pantothenoyl]-L-cysteinate + ATP <-> N-((R)-4-Phosphopantothenoyl)-L-cysteine + ADP + proton  (cytoplasm)
   Genes: LRU_RS04215
Subsystem: CoA catabolism